A KEGG organism pathway
Organism: Lactococcus garvieae ATCC 49156 (Prokaryotes > Bacteria > Bacilli > Lactococcus)
Projected from a reference pathway through KEGG orthologs, so not all of it need apply to this organism.

## Genes
LCGT_0723: amino acid ABC transporter substrate-binding component [K02424]
LCGT_0912: ABC transporter substrate-binding component [K02424]
LCGT_1590: RNA polymerase sigma factor RpoD [K03086]

This pathway is Flagellar assembly - Lactococcus garvieae ATCC 49156.
KEGG pathway lgr02040
Class: Cellular Processes > Cell motility
